# Carbon metabolism - Reinekea forsetii
KEGG pathway rfo01200
Organism: Reinekea forsetii (Prokaryotes > Bacteria > other Gammaproteobacteria > Reinekea)
Projected from a reference pathway through KEGG orthologs, so not all of it need apply to this organism.
Class: Pathway map

Carbon metabolism is the most basic aspect of life. This map presents an overall view of central carbon metabolism, where the number of carbons is shown for each compound denoted by a circle, excluding a cofactor (CoA, CoM, THF, or THMPT) that is replaced by an asterisk. The map contains carbon utilization pathways of glycolysis (map00010), pentose phosphate pathway (map00030), and citrate cycle (map00020), and six known carbon fixation pathways (map00710 and map00720) as well as some pathways of methane metabolism (map00680). The six carbon fixation pathways are: (1) reductive pentose phosphate cycle (Calvin cycle) in plants and cyanobacteria that perform oxygenic photosynthesis, (2) reductive citrate cycle in photosynthetic green sulfur bacteria and some chemolithoautotrophs, (3) 3-hydroxypropionate bi-cycle in photosynthetic green nonsulfur bacteria, two variants of 4-hydroxybutyrate pathways in Crenarchaeota called (4) hydroxypropionate-hydroxybutyrate cycle and (5) dicarboxylate-hydroxybutyrate cycle, and (6) reductive acetyl-CoA pathway in methanogenic bacteria.

[Pentose phosphate pathway (Pentose phosphate cycle) (module M00004, complete in this genome)]
1) beta-D-Glucose 6-phosphate => D-Glucono-1,5-lactone 6-phosphate. beta-D-Glucose 6-phosphate + NADP+ <=> D-Glucono-1,5-lactone 6-phosphate + NADPH + H+ (R02736, EC 1.1.1.363, 1.1.1.49). Catalysed by glucose-6-phosphate 1-dehydrogenase: REIFOR_02280. Alternatively: beta-D-Glucose 6-phosphate + NAD+ <=> D-Glucono-1,5-lactone 6-phosphate + NADH + H+ (R10907, EC 1.1.1.363). Catalysed by glucose-6-phosphate 1-dehydrogenase: REIFOR_02280.
2) D-Glucono-1,5-lactone 6-phosphate => 6-Phospho-D-gluconate. D-Glucono-1,5-lactone 6-phosphate + H2O <=> 6-Phospho-D-gluconate (R02035, EC 3.1.1.31). Catalysed by 6-phosphogluconolactonase: pgl (REIFOR_02279).
3) 6-Phospho-D-gluconate => D-Ribulose 5-phosphate. 6-Phospho-D-gluconate + NADP+ <=> D-Ribulose 5-phosphate + CO2 + NADPH + H+ (R01528, EC 1.1.1.44). Catalysed by 6-phosphogluconate dehydrogenase: REIFOR_02500. Alternatively: 6-Phospho-D-gluconate + NAD+ <=> D-Ribulose 5-phosphate + CO2 + NADH + H+ (R10221, EC 1.1.1.343). Catalysed by 6-phosphogluconate dehydrogenase: REIFOR_02500.
4) D-Ribulose 5-phosphate <=> D-Xylulose 5-phosphate (R01529, EC 5.1.3.1). Catalysed by ribulose-phosphate 3-epimerase: REIFOR_03003.
5) From the product of step 3: D-Ribulose 5-phosphate <=> D-Ribose 5-phosphate. D-Ribose 5-phosphate <=> D-Ribulose 5-phosphate (R01056, EC 5.3.1.6). Catalysed by ribose 5-phosphate isomerase A: REIFOR_03186.
6) D-Ribose 5-phosphate + D-Xylulose 5-phosphate <=> Sedoheptulose 7-phosphate + D-Glyceraldehyde 3-phosphate. Sedoheptulose 7-phosphate + D-Glyceraldehyde 3-phosphate <=> D-Ribose 5-phosphate + D-Xylulose 5-phosphate (R01641, EC 2.2.1.1). Catalysed by transketolase: REIFOR_00073.
7) Sedoheptulose 7-phosphate + D-Glyceraldehyde 3-phosphate <=> D-Erythrose 4-phosphate + D-Fructose 6-phosphate (R08575, EC 2.2.1.2). Catalysed by transaldolase: REIFOR_00793, REIFOR_01386.
8) D-Erythrose 4-phosphate + D-Xylulose 5-phosphate <=> D-Fructose 6-phosphate + D-Glyceraldehyde 3-phosphate. D-Fructose 6-phosphate + D-Glyceraldehyde 3-phosphate <=> D-Erythrose 4-phosphate + D-Xylulose 5-phosphate (R01067, EC 2.2.1.1). Catalysed by transketolase: REIFOR_00073.
9) D-Fructose 6-phosphate <=> alpha-D-Glucose 6-phosphate. alpha-D-Glucose 6-phosphate <=> D-Fructose 6-phosphate (R13199, EC 5.3.1.9). Catalysed by glucose-6-phosphate isomerase: REIFOR_02606.
10) alpha-D-Glucose 6-phosphate <=> beta-D-Glucose 6-phosphate (R02739, EC 5.3.1.9). Catalysed by glucose-6-phosphate isomerase: REIFOR_02606.

[Glycolysis (Embden-Meyerhof pathway), glucose => pyruvate (module M00001, complete in this genome)]
1) alpha-D-Glucose => alpha-D-Glucose 6-phosphate. ATP + alpha-D-Glucose <=> ADP + alpha-D-Glucose 6-phosphate (R01786, EC 2.7.1.2). Catalysed by glucokinase: REIFOR_02277.
2) alpha-D-Glucose 6-phosphate <=> D-Fructose 6-phosphate. Reaction R13199 (REIFOR_02606), as in step 9 of module M00004.
3) D-Fructose 6-phosphate => D-Fructose 1,6-bisphosphate. ATP + D-Fructose 6-phosphate <=> ADP + D-Fructose 1,6-bisphosphate (R00756, EC 2.7.1.11). Catalysed by 6-phosphofructokinase 1: REIFOR_00829.
4) D-Fructose 1,6-bisphosphate <=> Glycerone phosphate + D-Glyceraldehyde 3-phosphate (R01068, EC 4.1.2.13). Catalysed by fructose-bisphosphate aldolase, class II: REIFOR_03212, REIFOR_03262.
5) Glycerone phosphate <=> D-Glyceraldehyde 3-phosphate. D-Glyceraldehyde 3-phosphate <=> Glycerone phosphate (R01015, EC 5.3.1.1). Catalysed by triosephosphate isomerase (TIM): REIFOR_00476.
6) D-Glyceraldehyde 3-phosphate <=> 3-Phospho-D-glyceroyl phosphate. D-Glyceraldehyde 3-phosphate + Orthophosphate + NAD+ <=> 3-Phospho-D-glyceroyl phosphate + NADH + H+ (R01061, EC 1.2.1.12). Catalysed by glyceraldehyde 3-phosphate dehydrogenase (phosphorylating): REIFOR_01277, REIFOR_02042, REIFOR_02259.
7) 3-Phospho-D-glyceroyl phosphate <=> 3-Phospho-D-glycerate. ATP + 3-Phospho-D-glycerate <=> ADP + 3-Phospho-D-glyceroyl phosphate (R01512, EC 2.7.2.3). Catalysed by phosphoglycerate kinase: REIFOR_03213.
8) 3-Phospho-D-glycerate <=> 2-Phospho-D-glycerate. 2-Phospho-D-glycerate <=> 3-Phospho-D-glycerate (R01518, EC 5.4.2.12). Catalysed by 2,3-bisphosphoglycerate-independent phosphoglycerate mutase: REIFOR_00889.
9) 2-Phospho-D-glycerate <=> Phosphoenolpyruvate. 2-Phospho-D-glycerate <=> Phosphoenolpyruvate + H2O (R00658, EC 4.2.1.11). Catalysed by enolase 1/2/3: REIFOR_00955.
10) Phosphoenolpyruvate => Pyruvate. ATP + Pyruvate <=> ADP + Phosphoenolpyruvate (R00200, EC 2.7.1.40). Catalysed by pyruvate kinase: REIFOR_02102, REIFOR_02282.

[Citrate cycle (TCA cycle, Krebs cycle) (module M00009, complete in this genome)]
1) Acetyl-CoA + Oxaloacetate <=> Citrate. Citrate + CoA <=> Acetyl-CoA + H2O + Oxaloacetate (R00351, EC 2.3.3.1, 2.3.3.5). Catalysed by citrate synthase: REIFOR_01559; 2-methylcitrate synthase: REIFOR_02262.
2) Citrate => Isocitrate. Citrate <=> cis-Aconitate + H2O (R01325, EC 4.2.1.3). Catalysed by aconitate hydratase 2 / 2-methylisocitrate dehydratase: REIFOR_02100. Then: Isocitrate <=> cis-Aconitate + H2O (R01900, EC 4.2.1.3). Catalysed by aconitate hydratase 2 / 2-methylisocitrate dehydratase: REIFOR_02100. Alternatively: Citrate <=> Isocitrate (R01324, EC 4.2.1.3). Catalysed by aconitate hydratase 2 / 2-methylisocitrate dehydratase: REIFOR_02100.
3) Isocitrate => 2-Oxoglutarate. Isocitrate + NADP+ <=> Oxalosuccinate + NADPH + H+ (R01899, EC 1.1.1.42). Catalysed by isocitrate dehydrogenase: REIFOR_01583. Then: Oxalosuccinate <=> 2-Oxoglutarate + CO2 (R00268, EC 1.1.1.42). Catalysed by isocitrate dehydrogenase: REIFOR_01583. Alternatively: Isocitrate + NADP+ <=> 2-Oxoglutarate + CO2 + NADPH + H+ (R00267, EC 1.1.1.42). Catalysed by isocitrate dehydrogenase: REIFOR_01583.
4) 2-Oxoglutarate + Enzyme N6-(lipoyl)lysine => [Dihydrolipoyllysine-residue succinyltransferase] S-succinyldihydrolipoyllysine. 2-Oxoglutarate + Thiamin diphosphate <=> 3-Carboxy-1-hydroxypropyl-ThPP + CO2 (R00621, EC 1.2.4.2). Catalysed by 2-oxoglutarate dehydrogenase E1 component: REIFOR_01564. Then: 3-Carboxy-1-hydroxypropyl-ThPP + Enzyme N6-(lipoyl)lysine <=> [Dihydrolipoyllysine-residue succinyltransferase] S-succinyldihydrolipoyllysine + Thiamin diphosphate (R03316, EC 1.2.4.2). Catalysed by 2-oxoglutarate dehydrogenase E1 component: REIFOR_01564. Alternatively: 2-Oxoglutarate + Enzyme N6-(lipoyl)lysine <=> [Dihydrolipoyllysine-residue succinyltransferase] S-succinyldihydrolipoyllysine + CO2 (R01700, EC 1.2.4.2). Catalysed by 2-oxoglutarate dehydrogenase E1 component: REIFOR_01564.
5) [Dihydrolipoyllysine-residue succinyltransferase] S-succinyldihydrolipoyllysine => Succinyl-CoA + Enzyme N6-(dihydrolipoyl)lysine. Succinyl-CoA + Enzyme N6-(dihydrolipoyl)lysine <=> CoA + [Dihydrolipoyllysine-residue succinyltransferase] S-succinyldihydrolipoyllysine (R02570, EC 2.3.1.61). Catalysed by 2-oxoglutarate dehydrogenase E2 component (dihydrolipoamide succinyltransferase): REIFOR_01565.
6) Enzyme N6-(dihydrolipoyl)lysine => Enzyme N6-(lipoyl)lysine. Enzyme N6-(dihydrolipoyl)lysine + NAD+ <=> Enzyme N6-(lipoyl)lysine + NADH + H+ (R07618, EC 1.8.1.4). Catalysed by dihydrolipoyl dehydrogenase: REIFOR_01566, REIFOR_01880.
7) Succinyl-CoA <=> Succinate. ATP + Succinate + CoA <=> ADP + Orthophosphate + Succinyl-CoA (R00405, EC 6.2.1.5). Catalysed by succinyl-CoA synthetase alpha subunit: REIFOR_01568; succinyl-CoA synthetase beta subunit: REIFOR_01567.
8) Succinate <=> Fumarate. Quinone + Succinate <=> Hydroquinone + Fumarate (R02164, EC 1.3.5.1). Catalysed by succinate dehydrogenase flavoprotein subunit: REIFOR_01562; succinate dehydrogenase iron-sulfur subunit: REIFOR_01563; succinate dehydrogenase cytochrome b subunit: REIFOR_01560; succinate dehydrogenase membrane anchor subunit: REIFOR_01561.
9) Fumarate <=> (S)-Malate. (S)-Malate <=> Fumarate + H2O (R01082, EC 4.2.1.2). Catalysed by fumarate hydratase, class I: REIFOR_02583.
10) (S)-Malate => Oxaloacetate. (S)-Malate + Quinone <=> Oxaloacetate + Hydroquinone (R00361, EC 1.1.5.4). Catalysed by malate dehydrogenase (quinone): REIFOR_01090.

[Methylcitrate cycle (module M00982, complete in this genome)]
1) Oxaloacetate + Propanoyl-CoA <=> 2-Methylcitrate. 2-Methylcitrate + CoA <=> Propanoyl-CoA + Oxaloacetate + H2O (R00931, EC 2.3.3.5). Catalysed by 2-methylcitrate synthase: REIFOR_02262.
2) 2-Methylcitrate => 2-Methyl-trans-aconitate. Reaction R11263. No gene is listed for this step.
3) 2-Methyl-trans-aconitate => (Z)-But-2-ene-1,2,3-tricarboxylate. Reaction R11264. No gene is listed for this step.
* Alternative to steps 2-3: 2-Methylcitrate => (Z)-But-2-ene-1,2,3-tricarboxylate. 2-Methylcitrate <=> (Z)-But-2-ene-1,2,3-tricarboxylate + H2O (R04424, EC 4.2.1.79). Catalysed by 2-methylcitrate dehydratase: REIFOR_02261.
4) (Z)-But-2-ene-1,2,3-tricarboxylate <=> (2S,3R)-3-Hydroxybutane-1,2,3-tricarboxylate. (2S,3R)-3-Hydroxybutane-1,2,3-tricarboxylate <=> (Z)-But-2-ene-1,2,3-tricarboxylate + H2O (R04425, EC 4.2.1.99). Catalysed by aconitate hydratase 2 / 2-methylisocitrate dehydratase: REIFOR_02100.
5) (2S,3R)-3-Hydroxybutane-1,2,3-tricarboxylate <=> Succinate. (2S,3R)-3-Hydroxybutane-1,2,3-tricarboxylate <=> Pyruvate + Succinate (R00409, EC 4.1.3.30). Catalysed by isocitrate/methylisocitrate lyase: REIFOR_01757; methylisocitrate lyase: REIFOR_02263.
6) Succinate <=> Fumarate. Reaction R02164 (REIFOR_01562, REIFOR_01563, REIFOR_01560, REIFOR_01561), as in step 8 of module M00009.
7) Fumarate <=> (S)-Malate. Reaction R01082 (REIFOR_02583), as in step 9 of module M00009.
8) (S)-Malate => Oxaloacetate. Reaction R00361 (REIFOR_01090), as in step 10 of module M00009.

[Entner-Doudoroff pathway, glucose-6P => glyceraldehyde-3P + pyruvate (module M00008, complete in this genome)]
1) beta-D-Glucose 6-phosphate => D-Glucono-1,5-lactone 6-phosphate. Reaction R02736 (REIFOR_02280), as in step 1 of module M00004.
2) D-Glucono-1,5-lactone 6-phosphate => 6-Phospho-D-gluconate. Reaction R02035 (pgl), as in step 2 of module M00004.
3) 6-Phospho-D-gluconate => 2-Dehydro-3-deoxy-6-phospho-D-gluconate. 6-Phospho-D-gluconate <=> 2-Dehydro-3-deoxy-6-phospho-D-gluconate + H2O (R02036, EC 4.2.1.12). Catalysed by phosphogluconate dehydratase: REIFOR_02278.
4) 2-Dehydro-3-deoxy-6-phospho-D-gluconate <=> D-Glyceraldehyde 3-phosphate + Pyruvate (R05605, EC 4.1.2.14). Catalysed by 2-dehydro-3-deoxyphosphogluconate aldolase / (4S)-4-hydroxy-2-oxoglutarate aldolase: REIFOR_02276.

[Glycine cleavage system (module M00621, complete in this genome)]
1) Glycine + Lipoylprotein <=> [Protein]-S8-aminomethyldihydrolipoyllysine + CO2 (R03425, EC 1.4.4.2). Catalysed by glycine cleavage system P protein (glycine dehydrogenase): REIFOR_02106.
2) [Protein]-S8-aminomethyldihydrolipoyllysine + Tetrahydrofolate <=> Dihydrolipoylprotein + 5,10-Methylenetetrahydrofolate + Ammonia (R04125, EC 2.1.2.10). Catalysed by glycine cleavage system T protein (aminomethyltransferase): REIFOR_02104.
3) Dihydrolipoylprotein => Lipoylprotein. Dihydrolipoylprotein + NAD+ <=> Lipoylprotein + NADH + H+ (R03815, EC 1.8.1.4). Catalysed by dihydrolipoyl dehydrogenase: REIFOR_01566, REIFOR_01880.
4) From the substrate of step 2: Glycine + Tetrahydrofolate => Ammonia + 5,10-Methylenetetrahydrofolate. Glycine + Tetrahydrofolate + NAD+ <=> 5,10-Methylenetetrahydrofolate + Ammonia + CO2 + NADH + H+ (R01221, EC 1.4.1.27). Catalysed by glycine cleavage system P protein (glycine dehydrogenase): REIFOR_02106; dihydrolipoyl dehydrogenase: REIFOR_01566, REIFOR_01880; glycine cleavage system T protein (aminomethyltransferase): REIFOR_02104; glycine cleavage system H protein: REIFOR_02105.

[Serine biosynthesis, glycerate-3P => serine (module M00020, complete in this genome)]
1) 3-Phospho-D-glycerate => 3-Phosphonooxypyruvate. 3-Phospho-D-glycerate + NAD+ <=> 3-Phosphonooxypyruvate + NADH + H+ (R01513, EC 1.1.1.95). Catalysed by D-3-phosphoglycerate dehydrogenase / 2-oxoglutarate reductase: REIFOR_00224, REIFOR_00924, REIFOR_02476.
2) 3-Phosphonooxypyruvate => O-Phospho-L-serine. O-Phospho-L-serine + 2-Oxoglutarate <=> 3-Phosphonooxypyruvate + L-Glutamate (R04173, EC 2.6.1.52). Catalysed by phosphoserine aminotransferase: REIFOR_00925.
3) O-Phospho-L-serine => L-Serine. O-Phospho-L-serine + H2O <=> L-Serine + Orthophosphate (R00582, EC 3.1.3.3). Catalysed by phosphoserine phosphatase: REIFOR_00870; phosphoserine / homoserine phosphotransferase: REIFOR_01700.

[Cysteine biosynthesis, serine => cysteine (module M00021, complete in this genome)]
1) L-Serine => O-Acetyl-L-serine. L-Serine + Acetyl-CoA <=> O-Acetyl-L-serine + CoA (R00586, EC 2.3.1.30). Catalysed by serine O-acetyltransferase: REIFOR_01352, REIFOR_02065.
2) O-Acetyl-L-serine + Hydrogen sulfide => L-Cysteine. O-Acetyl-L-serine + Hydrogen sulfide <=> L-Cysteine + Acetate (R00897, EC 2.5.1.47). Catalysed by cysteine synthase: REIFOR_00308.

[Reductive pentose phosphate cycle (Calvin cycle) (module M00165, partly present)]
1) CO2 + D-Ribulose 1,5-bisphosphate => 3-Phospho-D-glycerate. Reaction R00024. No gene is listed for this step.
2) 3-Phospho-D-glycerate <=> 3-Phospho-D-glyceroyl phosphate. Reaction R01512 (REIFOR_03213), as in step 7 of module M00001.
3) 3-Phospho-D-glyceroyl phosphate <=> D-Glyceraldehyde 3-phosphate. Reaction R01061 (REIFOR_01277, REIFOR_02042, REIFOR_02259), as in step 6 of module M00001.
4) D-Glyceraldehyde 3-phosphate <=> Glycerone phosphate. Reaction R01015 (REIFOR_00476), as in step 5 of module M00001.
5) D-Glyceraldehyde 3-phosphate + Glycerone phosphate <=> D-Fructose 1,6-bisphosphate. Reaction R01068 (REIFOR_03212, REIFOR_03262), as in step 4 of module M00001.
6) D-Fructose 1,6-bisphosphate => D-Fructose 6-phosphate. D-Fructose 1,6-bisphosphate + H2O <=> D-Fructose 6-phosphate + Orthophosphate (R00762, EC 3.1.3.11). Catalysed by fructose-1,6-bisphosphatase II: REIFOR_00052; fructose-1,6-bisphosphatase I: REIFOR_00207.
7) D-Fructose 6-phosphate + D-Glyceraldehyde 3-phosphate <=> D-Erythrose 4-phosphate + D-Xylulose 5-phosphate. Reaction R01067 (REIFOR_00073), as in step 8 of module M00004.
8) D-Erythrose 4-phosphate + Glycerone phosphate => Sedoheptulose 1,7-bisphosphate. Sedoheptulose 1,7-bisphosphate <=> Glycerone phosphate + D-Erythrose 4-phosphate (R01829, EC 4.1.2.13). Catalysed by fructose-bisphosphate aldolase, class II: REIFOR_03212, REIFOR_03262.
9) From the product of step 7: D-Erythrose 4-phosphate + D-Fructose 6-phosphate <=> Sedoheptulose 7-phosphate + D-Glyceraldehyde 3-phosphate. Reaction R08575 (REIFOR_00793, REIFOR_01386), as in step 7 of module M00004.
10) From the product of step 8: Sedoheptulose 1,7-bisphosphate => Sedoheptulose 7-phosphate. Reaction R01845. No gene is listed for this step.
11) Sedoheptulose 7-phosphate + D-Glyceraldehyde 3-phosphate <=> D-Ribose 5-phosphate + D-Xylulose 5-phosphate. Reaction R01641 (REIFOR_00073), as in step 6 of module M00004.
12) D-Ribose 5-phosphate <=> D-Ribulose 5-phosphate. Reaction R01056 (REIFOR_03186), as in step 5 of module M00004.
13) From the product of step 11: D-Xylulose 5-phosphate <=> D-Ribulose 5-phosphate. Reaction R01529 (REIFOR_03003), as in step 4 of module M00004.
14) D-Ribulose 5-phosphate => D-Ribulose 1,5-bisphosphate. Reaction R01523. No gene is listed for this step.

[Glyoxylate cycle (module M00012, partly present)]
1) Acetyl-CoA + Oxaloacetate <=> Citrate. Reaction R00351 (REIFOR_01559, REIFOR_02262), as in step 1 of module M00009.
2) Citrate => cis-Aconitate. Reaction R01325 (REIFOR_02100), as in step 2 of module M00009.
3) cis-Aconitate => Isocitrate. Reaction R01900 (REIFOR_02100), as in step 2 of module M00009.
4) Isocitrate => Glyoxylate. Isocitrate <=> Succinate + Glyoxylate (R00479, EC 4.1.3.1). Catalysed by isocitrate/methylisocitrate lyase: REIFOR_01757.
5) Acetyl-CoA + Glyoxylate <=> (S)-Malate. (S)-Malate + CoA <=> Acetyl-CoA + H2O + Glyoxylate (R00472, EC 2.3.3.9). Catalysed by malate synthase: REIFOR_01341, REIFOR_01755.
6) (S)-Malate <=> Oxaloacetate. Reaction R00342. No gene is listed for this step.

[C4-dicarboxylic acid cycle, phosphoenolpyruvate carboxykinase type (module M00170, partly present)]
1) Phosphoenolpyruvate => Oxaloacetate. Orthophosphate + Oxaloacetate <=> H2O + Phosphoenolpyruvate + CO2 (R00345, EC 4.1.1.31). Catalysed by phosphoenolpyruvate carboxylase: REIFOR_01874.
2) Oxaloacetate <=> L-Aspartate. Reaction R00355. No gene is listed for this step.
3) L-Aspartate <=> Oxaloacetate. Reaction R00355. No gene is listed for this step.
4) Oxaloacetate => Phosphoenolpyruvate. ATP + Oxaloacetate <=> ADP + Phosphoenolpyruvate + CO2 (R00341, EC 4.1.1.49). Catalysed by phosphoenolpyruvate carboxykinase (ATP): REIFOR_00524.

[Further reactions]
* Acetyl-CoA => Malonyl-CoA. ATP + Acetyl-CoA + HCO3- <=> ADP + Orthophosphate + Malonyl-CoA (R00742, EC 6.4.1.2). Catalysed by acetyl-CoA carboxylase, biotin carboxylase subunit: REIFOR_02693; acetyl-CoA carboxylase carboxyl transferase subunit alpha: REIFOR_00951; acetyl-CoA carboxylase carboxyl transferase subunit beta: REIFOR_01987; acetyl-CoA carboxylase biotin carboxyl carrier protein: REIFOR_02692.
* 3-Hydroxypropionyl-CoA => Propenoyl-CoA. 3-Hydroxypropionyl-CoA <=> Propenoyl-CoA + H2O (R03045, EC 4.2.1.17). Catalysed by 3-hydroxyacyl-CoA dehydrogenase / enoyl-CoA hydratase / 3-hydroxybutyryl-CoA epimerase / enoyl-CoA isomerase: REIFOR_01555.
* Crotonoyl-CoA <=> (S)-3-Hydroxybutanoyl-CoA. (S)-3-Hydroxybutanoyl-CoA <=> Crotonoyl-CoA + H2O (R03026, EC 4.2.1.17). Catalysed by 3-hydroxyacyl-CoA dehydrogenase / enoyl-CoA hydratase / 3-hydroxybutyryl-CoA epimerase / enoyl-CoA isomerase: REIFOR_01555.
* (S)-3-Hydroxybutanoyl-CoA <=> Acetoacetyl-CoA. (S)-3-Hydroxybutanoyl-CoA + NAD+ <=> Acetoacetyl-CoA + NADH + H+ (R01975, EC 1.1.1.35). Catalysed by 3-hydroxyacyl-CoA dehydrogenase / enoyl-CoA hydratase / 3-hydroxybutyryl-CoA epimerase / enoyl-CoA isomerase: REIFOR_01555.
* Acetoacetyl-CoA <=> Acetyl-CoA. 2 Acetyl-CoA <=> CoA + Acetoacetyl-CoA (R00238, EC 2.3.1.9). Catalysed by acetyl-CoA C-acetyltransferase: REIFOR_01502.
* Glycine => L-Serine. 5,10-Methylenetetrahydrofolate + Glycine + H2O <=> Tetrahydrofolate + L-Serine (R00945, EC 2.1.2.1). Catalysed by glycine hydroxymethyltransferase: REIFOR_00396.
* Hydroxypyruvate => D-Glycerate. D-Glycerate + NAD+ <=> Hydroxypyruvate + NADH + H+ (R01388, EC 1.1.1.29). Catalysed by glycerate dehydrogenase: REIFOR_01355.
* D-Glycerate => 3-Phospho-D-glycerate. ATP + D-Glycerate <=> ADP + 3-Phospho-D-glycerate (R01514, EC 2.7.1.31). Catalysed by D-glycerate 3-kinase: REIFOR_01146.
* Acetyl phosphate <=> Acetyl-CoA. Acetyl-CoA + Orthophosphate <=> CoA + Acetyl phosphate (R00230, EC 2.3.1.8). Catalysed by phosphate acetyltransferase: REIFOR_01379.
* Acetate => Acetyl-CoA. ATP + Acetate + CoA <=> AMP + Diphosphate + Acetyl-CoA (R00235, EC 6.2.1.1). Catalysed by acetyl-CoA synthetase: REIFOR_03205.
* 10-Formyltetrahydrofolate => 5,10-Methenyltetrahydrofolate. 5,10-Methenyltetrahydrofolate + H2O <=> 10-Formyltetrahydrofolate + H+ (R01655, EC 3.5.4.9). Catalysed by methylenetetrahydrofolate dehydrogenase (NADP+) / methenyltetrahydrofolate cyclohydrolase: REIFOR_01674.
* 5,10-Methenyltetrahydrofolate => 5,10-Methylenetetrahydrofolate. 5,10-Methylenetetrahydrofolate + NADP+ <=> 5,10-Methenyltetrahydrofolate + NADPH (R01220, EC 1.5.1.5). Catalysed by methylenetetrahydrofolate dehydrogenase (NADP+) / methenyltetrahydrofolate cyclohydrolase: REIFOR_01674.
* 5,10-Methylenetetrahydrofolate => 5-Methyltetrahydrofolate. 5-Methyltetrahydrofolate + NAD+ <=> 5,10-Methylenetetrahydrofolate + NADH + H+ (R07168, EC 1.5.1.54). Catalysed by methylenetetrahydrofolate reductase (NADH): metF (REIFOR_00059).
* 3-Oxopropanoate => Acetyl-CoA. 3-Oxopropanoate + CoA + NAD+ <=> Acetyl-CoA + CO2 + NADH + H+ (R00705, EC 1.2.1.18, 1.2.1.27). Catalysed by malonate-semialdehyde dehydrogenase (acetylating) / methylmalonate-semialdehyde dehydrogenase: REIFOR_03280.
* 3-Oxopropanoate => Acetyl-CoA. 3-Oxopropanoate + CoA + NADP+ <=> Acetyl-CoA + CO2 + NADPH + H+ (R00706, EC 1.2.1.18). Catalysed by malonate-semialdehyde dehydrogenase (acetylating) / methylmalonate-semialdehyde dehydrogenase: REIFOR_03280.
* (S)-Malate <=> Pyruvate + CO2. (S)-Malate + NADP+ <=> Pyruvate + CO2 + NADPH + H+ (R00216, EC 1.1.1.40). Catalysed by malate dehydrogenase (oxaloacetate-decarboxylating)(NADP+): REIFOR_02844.
* D-Ribose 5-phosphate <=> 5-Phospho-alpha-D-ribose 1-diphosphate. ATP + D-Ribose 5-phosphate <=> AMP + 5-Phospho-alpha-D-ribose 1-diphosphate (R01049, EC 2.7.6.1). Catalysed by ribose-phosphate pyrophosphokinase: REIFOR_01371, REIFOR_02729.
* Pyruvate => Acetyl-CoA. Pyruvate + CoA + NAD+ <=> Acetyl-CoA + CO2 + NADH + H+ (R00209, EC 1.2.1.104). Catalysed by pyruvate dehydrogenase E1 component subunit alpha: REIFOR_01831; pyruvate dehydrogenase E1 component subunit beta: REIFOR_01830; pyruvate dehydrogenase E1 component: REIFOR_02283; dihydrolipoyl dehydrogenase: REIFOR_01566, REIFOR_01880; pyruvate dehydrogenase E2 component (dihydrolipoyllysine-residue acetyltransferase): REIFOR_02284.
* Crotonoyl-CoA => Butanoyl-CoA. Butanoyl-CoA + NAD+ <=> Crotonoyl-CoA + NADH + H+ (R01171, EC 1.3.1.44). Catalysed by enoyl-[acyl-carrier protein] reductase / trans-2-enoyl-CoA reductase (NAD+): REIFOR_01581.
* (S)-3-Hydroxybutanoyl-CoA <=> Acetoacetyl-CoA. (S)-3-Hydroxybutanoyl-CoA + NADP+ <=> Acetoacetyl-CoA + NADPH + H+ (R01976, EC 1.1.1.157). Catalysed by 3-hydroxybutyryl-CoA dehydrogenase: REIFOR_03105.
* 2-Oxoglutarate => Succinyl-CoA. 2-Oxoglutarate + CoA + NAD+ <=> Succinyl-CoA + CO2 + NADH + H+ (R08549, EC 1.2.1.105). Catalysed by 2-oxoglutarate dehydrogenase E1 component: REIFOR_01564; dihydrolipoyl dehydrogenase: REIFOR_01566, REIFOR_01880; 2-oxoglutarate dehydrogenase E2 component (dihydrolipoamide succinyltransferase): REIFOR_01565.
* alpha-D-Glucose 6-phosphate <=> beta-D-Fructose 6-phosphate (R02740, EC 5.3.1.9). Catalysed by glucose-6-phosphate isomerase: REIFOR_02606.
* L-Serine => Ammonia + Pyruvate. L-Serine <=> Pyruvate + Ammonia (R00220, EC 4.3.1.17, 4.3.1.19). Catalysed by L-serine dehydratase: REIFOR_02994; threonine dehydratase: REIFOR_03187.
* D-Gluconic acid => 6-Phospho-D-gluconate. ATP + D-Gluconic acid <=> ADP + 6-Phospho-D-gluconate (R01737, EC 2.7.1.12). Catalysed by gluconokinase: REIFOR_01241, REIFOR_02501.
* Formamide => Formate + Ammonia. Formamide + H2O <=> Formate + Ammonia (R00524, EC 3.5.1.49). Catalysed by formamidase: amiF (REIFOR_00281).

[Modules complete in this genome]
* Serine biosynthesis, glycerate-3P => serine (M00020)
* Cysteine biosynthesis, serine => cysteine (M00021)
* Citrate cycle, first carbon oxidation, oxaloacetate => 2-oxoglutarate (M00010)
* Citrate cycle, second carbon oxidation, 2-oxoglutarate => oxaloacetate (M00011)
* Glycolysis, core module involving three-carbon compounds (M00002)
* Pentose phosphate pathway (Pentose phosphate cycle) (M00004)
* PRPP biosynthesis, ribose-5P => PRPP (M00005)
* Pentose phosphate pathway, oxidative phase, glucose-6P => ribulose-5P (M00006)
* Glycolysis (Embden-Meyerhof pathway), glucose => pyruvate (M00001)
* Pentose phosphate pathway, non-oxidative phase, fructose-6P => ribose-5P (M00007)
* Entner-Doudoroff pathway, glucose-6P => glyceraldehyde-3P + pyruvate (M00008)
* Citrate cycle (TCA cycle, Krebs cycle) (M00009)
* Glycine cleavage system (M00621)
* Pyruvate oxidation, pyruvate => acetyl-CoA (M00307)
* Methylcitrate cycle (M00982)
